A KEGG organism pathway
Organism: Frieseomelitta varia (Eukaryotes > Animals > Insects > Hymenoptera)
Genes are placed on KEGG's reference pathway by orthology. The organism may not use every step.

Reaction sequence 1
Step 1: beta-D-Glucose 6-phosphate <=> D-Glucono-1,5-lactone 6-phosphate. beta-D-Glucose 6-phosphate + NADP+ <=> D-Glucono-1,5-lactone 6-phosphate + NADPH + H+ (R02736, EC 1.1.1.363, 1.1.1.49). Catalysed by glucose-6-phosphate 1-dehydrogenase: Zw (122526879). Alternatively: beta-D-Glucose 6-phosphate + NAD+ <=> D-Glucono-1,5-lactone 6-phosphate + NADH + H+ (R10907, EC 1.1.1.363). Catalysed by glucose-6-phosphate 1-dehydrogenase: Zw.
Step 2: D-Glucono-1,5-lactone 6-phosphate <=> 6-Phospho-D-gluconate. D-Glucono-1,5-lactone 6-phosphate + H2O <=> 6-Phospho-D-gluconate (R02035, EC 3.1.1.31). Catalysed by 6-phosphogluconolactonase: Pgls (122536823).
Step 3: 6-Phospho-D-gluconate <=> D-Ribulose 5-phosphate. 6-Phospho-D-gluconate + NADP+ <=> D-Ribulose 5-phosphate + CO2 + NADPH + H+ (R01528, EC 1.1.1.44). Catalysed by 6-phosphogluconate dehydrogenase: Pgd (122532631). Alternatively: 6-Phospho-D-gluconate + NAD+ <=> D-Ribulose 5-phosphate + CO2 + NADH + H+ (R10221, EC 1.1.1.343). Catalysed by 6-phosphogluconate dehydrogenase: Pgd.
Step 4: D-Ribulose 5-phosphate <=> D-Xylulose 5-phosphate (R01529, EC 5.1.3.1). Catalysed by ribulose-phosphate 3-epimerase: Rpe (122537213).
Step 5: From the product of step 3: D-Ribulose 5-phosphate <=> D-Ribose 5-phosphate. D-Ribose 5-phosphate <=> D-Ribulose 5-phosphate (R01056, EC 5.3.1.6). Catalysed by ribose 5-phosphate isomerase A: Rpi (122533102).
Step 6: D-Ribose 5-phosphate + D-Xylulose 5-phosphate <=> Sedoheptulose 7-phosphate + D-Glyceraldehyde 3-phosphate. Sedoheptulose 7-phosphate + D-Glyceraldehyde 3-phosphate <=> D-Ribose 5-phosphate + D-Xylulose 5-phosphate (R01641, EC 2.2.1.1). Catalysed by transketolase: 122534784.
Step 7: Sedoheptulose 7-phosphate + D-Glyceraldehyde 3-phosphate <=> D-Erythrose 4-phosphate + D-Fructose 6-phosphate (R08575, EC 2.2.1.2). Catalysed by transaldolase: Taldo (122532295).
Step 8: D-Erythrose 4-phosphate + D-Xylulose 5-phosphate <=> D-Fructose 6-phosphate + D-Glyceraldehyde 3-phosphate. D-Fructose 6-phosphate + D-Glyceraldehyde 3-phosphate <=> D-Erythrose 4-phosphate + D-Xylulose 5-phosphate (R01067, EC 2.2.1.1). Catalysed by transketolase: 122534784.
Step 9: D-Fructose 6-phosphate <=> alpha-D-Glucose 6-phosphate. alpha-D-Glucose 6-phosphate <=> D-Fructose 6-phosphate (R13199, EC 5.3.1.9). Catalysed by glucose-6-phosphate isomerase: Pgi (122532322).
Step 10: alpha-D-Glucose 6-phosphate <=> beta-D-Glucose 6-phosphate (R02739, EC 5.1.3.15, 5.3.1.9). Catalysed by glucose-6-phosphate 1-epimerase: 122536087; glucose-6-phosphate isomerase: Pgi.

Reaction sequence 2 (genes listed for only part of it)
Step 1: CO2 + D-Ribulose 1,5-bisphosphate <=> 3-Phospho-D-glycerate. Reaction R00024. No gene is listed for this step.
Step 2: 3-Phospho-D-glycerate <=> 3-Phospho-D-glyceroyl phosphate. ATP + 3-Phospho-D-glycerate <=> ADP + 3-Phospho-D-glyceroyl phosphate (R01512, EC 2.7.2.3). Catalysed by phosphoglycerate kinase: Pgk (122539187).
Step 3: 3-Phospho-D-glyceroyl phosphate <=> D-Glyceraldehyde 3-phosphate. D-Glyceraldehyde 3-phosphate + Orthophosphate + NAD+ <=> 3-Phospho-D-glyceroyl phosphate + NADH + H+ (R01061, EC 1.2.1.12). Catalysed by glyceraldehyde 3-phosphate dehydrogenase (phosphorylating): 122531830, 122531831.
Step 4: D-Glyceraldehyde 3-phosphate <=> Glycerone phosphate (R01015, EC 5.3.1.1). Catalysed by triosephosphate isomerase (TIM): Tpi (122539207).
Step 5: D-Glyceraldehyde 3-phosphate + Glycerone phosphate <=> D-Fructose 1,6-bisphosphate. D-Fructose 1,6-bisphosphate <=> Glycerone phosphate + D-Glyceraldehyde 3-phosphate (R01068, EC 4.1.2.13). Catalysed by fructose-bisphosphate aldolase, class I: Ald1 (122535783), 122535789.
Step 6: D-Fructose 1,6-bisphosphate <=> D-Fructose 6-phosphate. D-Fructose 1,6-bisphosphate + H2O <=> D-Fructose 6-phosphate + Orthophosphate (R00762, EC 3.1.3.11). Catalysed by fructose-1,6-bisphosphatase I: fbp (122529960).
Step 7: D-Fructose 6-phosphate + D-Glyceraldehyde 3-phosphate <=> D-Erythrose 4-phosphate + D-Xylulose 5-phosphate. Reaction R01067 (122534784), as in step 8 of reaction sequence 1.
Step 8: D-Erythrose 4-phosphate + Glycerone phosphate <=> Sedoheptulose 1,7-bisphosphate. Sedoheptulose 1,7-bisphosphate <=> Glycerone phosphate + D-Erythrose 4-phosphate (R01829, EC 4.1.2.13). Catalysed by fructose-bisphosphate aldolase, class I: Ald1, 122535789.
Step 9: From the product of step 7: D-Erythrose 4-phosphate + D-Fructose 6-phosphate <=> Sedoheptulose 7-phosphate + D-Glyceraldehyde 3-phosphate. Reaction R08575 (Taldo), as in step 7 of reaction sequence 1.
Step 10: From the product of step 8: Sedoheptulose 1,7-bisphosphate <=> Sedoheptulose 7-phosphate. Reaction R01845. No gene is listed for this step.
Step 11: Sedoheptulose 7-phosphate + D-Glyceraldehyde 3-phosphate <=> D-Ribose 5-phosphate + D-Xylulose 5-phosphate. Reaction R01641 (122534784), as in step 6 of reaction sequence 1.
Step 12: D-Ribose 5-phosphate <=> D-Ribulose 5-phosphate. Reaction R01056 (Rpi), as in step 5 of reaction sequence 1.
Step 13: From the product of step 11: D-Xylulose 5-phosphate <=> D-Ribulose 5-phosphate. Reaction R01529 (Rpe), as in step 4 of reaction sequence 1.
Step 14: D-Ribulose 5-phosphate <=> D-Ribulose 1,5-bisphosphate. Reaction R01523. No gene is listed for this step.

Further reactions
* Acetyl-CoA <=> Malonyl-CoA. ATP + Acetyl-CoA + HCO3- <=> ADP + Orthophosphate + Malonyl-CoA (R00742, EC 6.4.1.2). Catalysed by acetyl-CoA carboxylase / biotin carboxylase 1: ACC (122534704).
* 3-Hydroxypropionyl-CoA <=> Propenoyl-CoA. 3-Hydroxypropionyl-CoA <=> Propenoyl-CoA + H2O (R03045, EC 4.2.1.17). Catalysed by enoyl-CoA hydratase: Echs1 (122527137); enoyl-CoA hydratase / long-chain 3-hydroxyacyl-CoA dehydrogenase: Mtpalpha (122530648).
* Succinate <=> Fumarate. Quinone + Succinate <=> Hydroquinone + Fumarate (R02164, EC 1.3.5.1). Catalysed by succinate dehydrogenase (ubiquinone) flavoprotein subunit: SdhA (122535557), 122535559; succinate dehydrogenase (ubiquinone) iron-sulfur subunit: 122530061, SdhB (122533524); succinate dehydrogenase (ubiquinone) cytochrome b560 subunit: 122527062; succinate dehydrogenase (ubiquinone) membrane anchor subunit: SdhD (122528794).
* Fumarate <=> (S)-Malate. (S)-Malate <=> Fumarate + H2O (R01082, EC 4.2.1.2). Catalysed by fumarate hydratase, class II: 122528232.
* Crotonoyl-CoA <=> (S)-3-Hydroxybutanoyl-CoA. (S)-3-Hydroxybutanoyl-CoA <=> Crotonoyl-CoA + H2O (R03026, EC 4.2.1.17). Catalysed by enoyl-CoA hydratase: Echs1; enoyl-CoA hydratase / long-chain 3-hydroxyacyl-CoA dehydrogenase: Mtpalpha.
* Acetoacetyl-CoA <=> Acetyl-CoA. 2 Acetyl-CoA <=> CoA + Acetoacetyl-CoA (R00238, EC 2.3.1.9). Catalysed by acetyl-CoA C-acetyltransferase: Acat1 (122529418), Acat2 (122536110).
* Pyruvate <=> Oxaloacetate. ATP + Pyruvate + HCO3- <=> ADP + Orthophosphate + Oxaloacetate (R00344, EC 6.4.1.1). Catalysed by pyruvate carboxylase: PCB (122529429).
* Oxaloacetate <=> (S)-Malate. (S)-Malate + NAD+ <=> Oxaloacetate + NADH + H+ (R00342, EC 1.1.1.37). Catalysed by malate dehydrogenase: 122534042, Mdh1 (122534718); malate dehydrogenase: Mdh2 (122528322), 122529211.
* 2-Oxoglutarate <=> Isocitrate. Isocitrate + NADP+ <=> 2-Oxoglutarate + CO2 + NADPH + H+ (R00267, EC 1.1.1.42). Catalysed by isocitrate dehydrogenase: Idh (122527068).
* Isocitrate <=> cis-Aconitate. Isocitrate <=> cis-Aconitate + H2O (R01900, EC 4.2.1.3). Catalysed by aconitate hydratase: mAcon1 (122530935), 122537520.
* cis-Aconitate <=> Citrate. Citrate <=> cis-Aconitate + H2O (R01325, EC 4.2.1.3). Catalysed by aconitate hydratase: mAcon1, 122537520.
* Citrate <=> Acetyl-CoA. ATP + Citrate + CoA <=> ADP + Orthophosphate + Acetyl-CoA + Oxaloacetate (R00352, EC 2.3.3.8). Catalysed by ATP citrate (pro-S)-lyase: ATPCL (122536933).
* Oxaloacetate + Acetyl-CoA <=> Citrate. Citrate + CoA <=> Acetyl-CoA + H2O + Oxaloacetate (R00351, EC 2.3.3.1). Catalysed by citrate synthase: kdn (122532634), 122535788.
* Isocitrate <=> Oxalosuccinate. Isocitrate + NADP+ <=> Oxalosuccinate + NADPH + H+ (R01899, EC 1.1.1.42). Catalysed by isocitrate dehydrogenase: Idh.
* Oxalosuccinate <=> 2-Oxoglutarate. Oxalosuccinate <=> 2-Oxoglutarate + CO2 (R00268, EC 1.1.1.42). Catalysed by isocitrate dehydrogenase: Idh.
* 2-Oxoglutarate <=> L-Glutamate. L-Glutamate + NADP+ + H2O <=> 2-Oxoglutarate + Ammonia + NADPH + H+ (R00248, EC 1.4.1.3). Catalysed by glutamate dehydrogenase (NAD(P)+): Gdh (122530353).
* Glutaryl-CoA <=> Crotonoyl-CoA. Glutaryl-CoA + Electron-transferring flavoprotein <=> Crotonoyl-CoA + Reduced electron-transferring flavoprotein + CO2 (R02488, EC 1.3.8.6). Catalysed by glutaryl-CoA dehydrogenase: 122532753.
* L-2-Aminoadipate <=> 2-Oxoadipate. L-2-Aminoadipate + 2-Oxoglutarate <=> 2-Oxoadipate + L-Glutamate (R01939, EC 2.6.1.39). Catalysed by kynurenine/2-aminoadipate aminotransferase: 122532090, 122534278.
* Glycine <=> L-Serine. 5,10-Methylenetetrahydrofolate + Glycine + H2O <=> Tetrahydrofolate + L-Serine (R00945, EC 2.1.2.1). Catalysed by glycine hydroxymethyltransferase: Shmt (122537886).
* L-Serine <=> Hydroxypyruvate. L-Serine + Glyoxylate <=> Hydroxypyruvate + Glycine (R00588, EC 2.6.1.45). Catalysed by alanine-glyoxylate transaminase / serine-glyoxylate transaminase / serine-pyruvate transaminase: Agxt (122536684).
* Hydroxypyruvate <=> D-Glycerate. D-Glycerate + NAD+ <=> Hydroxypyruvate + NADH + H+ (R01388, EC 1.1.1.81). Catalysed by glyoxylate/hydroxypyruvate reductase: 122528125, 122530208.
* D-Glycerate <=> 2-Phospho-D-glycerate. D-Glycerate + ATP <=> 2-Phospho-D-glycerate + ADP (R08572, EC 2.7.1.165). Catalysed by glycerate 2-kinase: 122527227, 122530119.
* 2-Phospho-D-glycerate <=> Phosphoenolpyruvate. 2-Phospho-D-glycerate <=> Phosphoenolpyruvate + H2O (R00658, EC 4.2.1.11). Catalysed by enolase 1/2/3: 122532892, Eno (122533942).
* 5-Carboxy-2-pentenoyl-CoA <=> (3S)-3-Hydroxyadipyl-CoA. 5-Carboxy-2-pentenoyl-CoA + H2O <=> (3S)-3-Hydroxyadipyl-CoA (R06942, EC 4.2.1.17). Catalysed by enoyl-CoA hydratase: Echs1; enoyl-CoA hydratase / long-chain 3-hydroxyacyl-CoA dehydrogenase: Mtpalpha.
* Oxaloacetate <=> L-Aspartate. L-Aspartate + 2-Oxoglutarate <=> Oxaloacetate + L-Glutamate (R00355, EC 2.6.1.1). Catalysed by aspartate aminotransferase, cytoplasmic: Got1 (122527730); aspartate aminotransferase, mitochondrial: Got2 (122529690).
* Pyruvate <=> L-Alanine. L-Alanine + 2-Oxoglutarate <=> Pyruvate + L-Glutamate (R00258, EC 2.6.1.2). Catalysed by alanine transaminase: 122537239.
* Acetate <=> Acetyl-CoA. ATP + Acetate + CoA <=> AMP + Diphosphate + Acetyl-CoA (R00235, EC 6.2.1.1). Catalysed by acetyl-CoA synthetase: AcCoAS (122532890).
* Formate + Tetrahydrofolate <=> 10-Formyltetrahydrofolate. Tetrahydrofolate + Formate + ATP <=> ADP + Orthophosphate + 10-Formyltetrahydrofolate (R00943, EC 6.3.4.3). Catalysed by methylenetetrahydrofolate dehydrogenase (NADP+) / methenyltetrahydrofolate cyclohydrolase / formyltetrahydrofolate synthetase: pug (122536641).
* 10-Formyltetrahydrofolate <=> 5,10-Methenyltetrahydrofolate. 5,10-Methenyltetrahydrofolate + H2O <=> 10-Formyltetrahydrofolate + H+ (R01655, EC 3.5.4.9). Catalysed by methylenetetrahydrofolate dehydrogenase (NADP+) / methenyltetrahydrofolate cyclohydrolase / formyltetrahydrofolate synthetase: pug.
* 5,10-Methenyltetrahydrofolate <=> 5,10-Methylenetetrahydrofolate. 5,10-Methylenetetrahydrofolate + NADP+ <=> 5,10-Methenyltetrahydrofolate + NADPH (R01220, EC 1.5.1.5). Catalysed by methylenetetrahydrofolate dehydrogenase (NADP+) / methenyltetrahydrofolate cyclohydrolase / formyltetrahydrofolate synthetase: pug.
* (2R)-3-Sulfolactate <=> 3-Sulfopyruvate. (2R)-3-Sulfolactate + NAD+ <=> 3-Sulfopyruvate + NADH + H+ (R07136, EC 1.1.1.37). Catalysed by malate dehydrogenase: 122534042, Mdh1; malate dehydrogenase: Mdh2, 122529211.
* 3-Oxopropanoate <=> Acetyl-CoA. 3-Oxopropanoate + CoA + NAD+ <=> Acetyl-CoA + CO2 + NADH + H+ (R00705, EC 1.2.1.18, 1.2.1.27). Catalysed by malonate-semialdehyde dehydrogenase (acetylating) / methylmalonate-semialdehyde dehydrogenase: 122534723.
* 3-Oxopropanoate <=> Acetyl-CoA. 3-Oxopropanoate + CoA + NADP+ <=> Acetyl-CoA + CO2 + NADPH + H+ (R00706, EC 1.2.1.18). Catalysed by malonate-semialdehyde dehydrogenase (acetylating) / methylmalonate-semialdehyde dehydrogenase: 122534723.
* Glycerone <=> Glycerone phosphate. ATP + Glycerone <=> ADP + Glycerone phosphate (R01011, EC 2.7.1.29). Catalysed by triose/dihydroxyacetone kinase / FAD-AMP lyase (cyclizing): 122533561.
* D-Fructose 6-phosphate <=> D-Fructose 1,6-bisphosphate. ATP + D-Fructose 6-phosphate <=> ADP + D-Fructose 1,6-bisphosphate (R00756, EC 2.7.1.11). Catalysed by 6-phosphofructokinase 1: Pfk (122534494).
* (S)-Malate <=> Pyruvate + CO2. (S)-Malate + NADP+ <=> Pyruvate + CO2 + NADPH + H+ (R00216, EC 1.1.1.40). Catalysed by malate dehydrogenase (oxaloacetate-decarboxylating)(NADP+): 122533835, Men (122534312).
* Sulfate <=> Adenylyl sulfate. ATP + Sulfate <=> Diphosphate + Adenylyl sulfate (R00529, EC 2.7.7.4). Catalysed by 3'-phosphoadenosine 5'-phosphosulfate synthase: Papss (122530666), 122536492.
* Adenylyl sulfate <=> 3'-Phosphoadenylyl sulfate. ATP + Adenylyl sulfate <=> ADP + 3'-Phosphoadenylyl sulfate (R00509, EC 2.7.1.25). Catalysed by 3'-phosphoadenosine 5'-phosphosulfate synthase: Papss, 122536492.
* Acetaldehyde <=> Acetate. Acetaldehyde + NAD+ + H2O <=> Acetate + NADH + H+ (R00710, EC 1.2.1.3). Catalysed by aldehyde dehydrogenase (NAD+): 122531607, Aldh (122537179); aldehyde dehydrogenase family 7 member A1: Aldh7A1 (122530672).
* Acetaldehyde <=> Acetate. Acetaldehyde + NADP+ + H2O <=> Acetate + NADPH + H+ (R00711, EC 1.2.1.5). Catalysed by aldehyde dehydrogenase (NAD(P)+): Aldh-III (122536627).
* Glycolate <=> Glyoxylate. Glycolate + NADP+ <=> Glyoxylate + NADPH + H+ (R00465, EC 1.1.1.79). Catalysed by glyoxylate/hydroxypyruvate reductase: 122528125, 122530208.
* Glycolate <=> Glyoxylate. Glycolate + Oxygen <=> Glyoxylate + Hydrogen peroxide (R00475, EC 1.1.3.15). Catalysed by (S)-2-hydroxy-acid oxidase: Hao (122536730).
* 3-Hydroxypropanoate <=> 3-Oxopropanoate. 3-Hydroxypropanoate + NAD+ <=> 3-Oxopropanoate + NADH + H+ (R01608, EC 1.1.1.59). Catalysed by 3-hydroxyisobutyrate/3-hydroxypropionate dehydrogenase: 122529257.
* Succinate <=> Succinyl-CoA. ITP + Succinate + CoA <=> IDP + Orthophosphate + Succinyl-CoA (R00727, EC 6.2.1.4). Catalysed by succinyl-CoA synthetase alpha subunit: Scsalpha1 (122533938); succinyl-CoA synthetase beta subunit: ScsbetaG (122535278), 122538656, 122538657.
* Fumarate + Acetoacetate <=> 4-Fumarylacetoacetate. Acetoacetate + Fumarate <=> 4-Fumarylacetoacetate + H2O (R01364, EC 3.7.1.2). Catalysed by fumarylacetoacetase: Faa (122531149).
* Pyruvate <=> Phosphoenolpyruvate. ATP + Pyruvate <=> ADP + Phosphoenolpyruvate (R00200, EC 2.7.1.40). Catalysed by pyruvate kinase: 122533742, 122535481.
* Pyruvate <=> Acetyl-CoA. Pyruvate + CoA + NAD+ <=> Acetyl-CoA + CO2 + NADH + H+ (R00209, EC 1.2.1.104). Catalysed by pyruvate dehydrogenase E1 component subunit alpha: 122534518, 122537817; pyruvate dehydrogenase E1 component subunit beta: Pdhb (122527791); dihydrolipoyl dehydrogenase: 122527334; pyruvate dehydrogenase E2 component (dihydrolipoyllysine-residue acetyltransferase): muc (122535472), 122535639.
* Succinate semialdehyde <=> Succinate. Succinate semialdehyde + NAD+ + H2O <=> Succinate + NADH + H+ (R00713, EC 1.2.1.24). Catalysed by succinate-semialdehyde dehydrogenase: Ssadh (122538881).
* Oxaloacetate <=> Phosphoenolpyruvate. GTP + Oxaloacetate <=> GDP + Phosphoenolpyruvate + CO2 (R00431, EC 4.1.1.32). Catalysed by phosphoenolpyruvate carboxykinase (GTP): 122537227.
* Oxaloacetate <=> Phosphoenolpyruvate. ITP + Oxaloacetate <=> IDP + Phosphoenolpyruvate + CO2 (R00726, EC 4.1.1.32). Catalysed by phosphoenolpyruvate carboxykinase (GTP): 122537227.
* L-Glutamate <=> L-Glutamine. 2 L-Glutamate + NAD+ <=> L-Glutamine + 2-Oxoglutarate + NADH + H+ (R00093, EC 1.4.1.14). Catalysed by glutamate synthase (NADH): 122535197.
* L-Glutamate <=> 2-Oxoglutarate. L-Glutamate + NAD+ + H2O <=> 2-Oxoglutarate + Ammonia + NADH + H+ (R00243, EC 1.4.1.3). Catalysed by glutamate dehydrogenase (NAD(P)+): Gdh.
* 2-Oxoglutarate <=> Succinyl-CoA. 2-Oxoglutarate + CoA + NAD+ <=> Succinyl-CoA + CO2 + NADH + H+ (R08549, EC 1.2.1.105). Catalysed by 2-oxoglutarate dehydrogenase E1 component: Nc73EF (122528977), 122537505; dihydrolipoyl dehydrogenase: 122527334; 2-oxoglutarate dehydrogenase E2 component (dihydrolipoamide succinyltransferase): 122529644.
* L-Glutamate <=> 4-Aminobutanoate. L-Glutamate <=> 4-Aminobutanoate + CO2 (R00261, EC 4.1.1.15). Catalysed by glutamate decarboxylase: Gad1 (122531161).
* 4-Aminobutanoate <=> Succinate semialdehyde. 4-Aminobutanoate + 2-Oxoglutarate <=> Succinate semialdehyde + L-Glutamate (R01648, EC 2.6.1.19). Catalysed by 4-aminobutyrate aminotransferase / (S)-3-amino-2-methylpropionate transaminase: 122528035, Gabat (122534200).
* L-Glutamate <=> L-Glutamyl-tRNA(Glu). tRNA(Glu) + L-Glutamate + ATP <=> L-Glutamyl-tRNA(Glu) + Diphosphate + AMP (R05578, EC 6.1.1.17). Catalysed by glutamyl-tRNA synthetase: GluRS-m (122530773); bifunctional glutamyl/prolyl-tRNA synthetase: GluProRS (122530396).
* Porphobilinogen <=> Hydroxymethylbilane. 4 Porphobilinogen + H2O <=> Hydroxymethylbilane + 4 Ammonia (R00084, EC 2.5.1.61). Catalysed by hydroxymethylbilane synthase: l(3)02640 (122527767).
* Hydroxymethylbilane <=> Uroporphyrinogen III. Hydroxymethylbilane <=> Uroporphyrinogen III + H2O (R03165, EC 4.2.1.75). Catalysed by uroporphyrinogen-III synthase: Uros1 (122534536).
* Isocitrate <=> 2-Oxoglutarate. Isocitrate + NAD+ <=> 2-Oxoglutarate + CO2 + NADH + H+ (R00709, EC 1.1.1.41). Catalysed by isocitrate dehydrogenase (NAD+): Idh3a (122530901), Idh3g (122536008), Idh3b (122536891).
* 3-Phospho-D-glycerate <=> 3-Phosphonooxypyruvate. 3-Phospho-D-glycerate + NAD+ <=> 3-Phosphonooxypyruvate + NADH + H+ (R01513, EC 1.1.1.95). Catalysed by D-3-phosphoglycerate dehydrogenase / 2-oxoglutarate reductase: 122531130.
* D-Ribose 5-phosphate <=> 5-Phospho-alpha-D-ribose 1-diphosphate. ATP + D-Ribose 5-phosphate <=> AMP + 5-Phospho-alpha-D-ribose 1-diphosphate (R01049, EC 2.7.6.1). Catalysed by ribose-phosphate pyrophosphokinase: Prps (122534648).
* L-2-Aminoadipate 6-semialdehyde <=> L-2-Aminoadipate. L-2-Aminoadipate 6-semialdehyde + NAD+ + H2O <=> L-2-Aminoadipate + NADH + H+ (R03102, EC 1.2.1.31). Catalysed by aldehyde dehydrogenase family 7 member A1: Aldh7A1.
* L-2-Aminoadipate 6-semialdehyde <=> L-2-Aminoadipate. L-2-Aminoadipate 6-semialdehyde + NADP+ + H2O <=> L-2-Aminoadipate + NADPH + H+ (R03103, EC 1.2.1.31). Catalysed by aldehyde dehydrogenase family 7 member A1: Aldh7A1.
* L-Serine <=> 5,10-Methylenetetrahydromethanopterin. L-Serine + 5,6,7,8-Tetrahydromethanopterin <=> 5,10-Methylenetetrahydromethanopterin + Glycine + H2O (R09099, EC 2.1.2.1). Catalysed by glycine hydroxymethyltransferase: Shmt.
* 2-Phospho-D-glycerate <=> 3-Phospho-D-glycerate (R01518, EC 5.4.2.11). Catalysed by 2,3-bisphosphoglycerate-dependent phosphoglycerate mutase: Pglym78 (122537538).
* alpha-D-Glucose 6-phosphate <=> beta-D-Fructose 6-phosphate (R02740, EC 5.3.1.9). Catalysed by glucose-6-phosphate isomerase: Pgi.
* Homogentisate <=> 4-Maleylacetoacetate. Homogentisate + Oxygen <=> 4-Maleylacetoacetate (R02519, EC 1.13.11.5). Catalysed by homogentisate 1,2-dioxygenase: hgo (122535609).
* 4-Maleylacetoacetate <=> 4-Fumarylacetoacetate (R03181, EC 5.2.1.2). Catalysed by maleylacetoacetate isomerase: 122537270.
* S-(Hydroxymethyl)glutathione <=> S-Formylglutathione. S-(Hydroxymethyl)glutathione + NAD+ <=> S-Formylglutathione + NADH + H+ (R06983, EC 1.1.1.284). Catalysed by S-(hydroxymethyl)glutathione dehydrogenase / alcohol dehydrogenase: Fdh (122527583).
* S-Formylglutathione <=> Formate. S-Formylglutathione + H2O <=> Formate + Glutathione (R00527, EC 3.1.2.12). Catalysed by S-formylglutathione hydrolase: 122531986.
* Xanthine <=> Urate. Xanthine + NAD+ + H2O <=> Urate + NADH + H+ (R02103, EC 1.17.1.4). Catalysed by xanthine dehydrogenase/oxidase: 122535506, ry (122538466).
* Ammonia <=> L-Glutamine. ATP + L-Glutamate + Ammonia <=> ADP + Orthophosphate + L-Glutamine (R00253, EC 6.3.1.2). Catalysed by glutamine synthetase: Gs2 (122531981).
* 3'-Phosphoadenylyl sulfate <=> Adenylyl sulfate. 3'-Phosphoadenylyl sulfate + H2O <=> Adenylyl sulfate + Orthophosphate (R00508, EC 3.1.3.7). Catalysed by 3'(2'), 5'-bisphosphate nucleotidase: 122536910; Golgi-resident PAP phosphatase: 122536801.
* Sulfite <=> Sulfate. Sulfite + Oxygen + H2O <=> Sulfate + Hydrogen peroxide (R00533, EC 1.8.3.1). Catalysed by sulfite oxidase: shop (122535120).
* Hydrogen sulfide <=> S-Sulfanylglutathione. Hydrogen sulfide + Glutathione + Quinone <=> S-Sulfanylglutathione + Hydroquinone (R11929, EC 1.8.5.8). Catalysed by eukaryotic sulfide quinone oxidoreductase: Sqor (122537590).
* S-Sulfanylglutathione <=> Sulfite. S-Sulfanylglutathione + Oxygen + H2O <=> Glutathione + Sulfite (R08678, EC 1.13.11.18). Catalysed by sulfur dioxygenase: sprt (122528985), 122535385.
* Methanethiol <=> Hydrogen sulfide. Methanethiol + Oxygen + H2O <=> Hydrogen sulfide + Formaldehyde + Hydrogen peroxide (R01851, EC 1.8.3.4). Catalysed by methanethiol oxidase: 122536588.
* D-Glucose 1-phosphate <=> UDP-glucose. UTP + D-Glucose 1-phosphate <=> Diphosphate + UDP-glucose (R00289, EC 2.7.7.9). Catalysed by UTP--glucose-1-phosphate uridylyltransferase: UGP (122530553).
* UDP-glucose <=> UDP-glucuronate. UDP-glucose + H2O + 2 NAD+ <=> UDP-glucuronate + 2 NADH + 2 H+ (R00286, EC 1.1.1.22). Catalysed by UDPglucose 6-dehydrogenase: sgl (122528755).
* O-Phospho-L-serine <=> L-Serine. O-Phospho-L-serine + H2O <=> L-Serine + Orthophosphate (R00582, EC 3.1.3.3). Catalysed by phosphoserine phosphatase: aay (122537807).
* Ethanol <=> Acetaldehyde. Ethanol + NADP+ <=> Acetaldehyde + NADPH + H+ (R00746, EC 1.1.1.2). Catalysed by alcohol dehydrogenase (NADP+): 122529612, 122535273.
* Ethanol <=> Acetaldehyde. Ethanol + NAD+ <=> Acetaldehyde + NADH + H+ (R00754, EC 1.1.1.1). Catalysed by S-(hydroxymethyl)glutathione dehydrogenase / alcohol dehydrogenase: Fdh.
* D-Fructose <=> D-Fructose 1-phosphate. ATP + D-Fructose <=> ADP + D-Fructose 1-phosphate (R00866, EC 2.7.1.3). Catalysed by ketohexokinase: 122530758.
* D-Fructose 1-phosphate <=> Glycerone phosphate. D-Fructose 1-phosphate <=> Glycerone phosphate + D-Glyceraldehyde (R02568, EC 4.1.2.13). Catalysed by fructose-bisphosphate aldolase, class I: Ald1, 122535789.
* alpha-D-Glucose <=> beta-D-Glucose (R01602, EC 5.1.3.3). Catalysed by aldose 1-epimerase: 122530216, 122539190.
* D-Glucono-1,5-lactone <=> D-Gluconic acid. D-Glucono-1,5-lactone + H2O <=> D-Gluconic acid (R01519, EC 3.1.1.17). Catalysed by gluconolactonase: 122535005, 122535006.
* beta-D-Glucose <=> beta-D-Glucose 6-phosphate. ATP + beta-D-Glucose <=> ADP + beta-D-Glucose 6-phosphate (R01600, EC 2.7.1.1). Catalysed by hexokinase: Hex-A (122527876), 122539122.
* beta-D-Glucose <=> beta-D-Glucose 6-phosphate. beta-D-Glucose + ADP <=> beta-D-Glucose 6-phosphate + AMP (R09086, EC 2.7.1.147). Catalysed by ADP-dependent glucokinase: 122535074.
* alpha-D-Glucose <=> alpha-D-Glucose 6-phosphate. ATP + alpha-D-Glucose <=> ADP + alpha-D-Glucose 6-phosphate (R01786, EC 2.7.1.1). Catalysed by hexokinase: Hex-A, 122539122.
* alpha-D-Glucose <=> alpha-D-Glucose 6-phosphate. alpha-D-Glucose + ADP <=> alpha-D-Glucose 6-phosphate + AMP (R09085, EC 2.7.1.147). Catalysed by ADP-dependent glucokinase: 122535074.
* D-Glucose 1-phosphate <=> alpha-D-Glucose 6-phosphate (R00959, EC 5.4.2.2). Catalysed by phosphoglucomutase: Pgm1 (122527713); phosphoglucomutase / phosphopentomutase: Pgm2a (122536869).
* Butanoyl-CoA <=> Crotonoyl-CoA. Butanoyl-CoA + FAD <=> FADH2 + Crotonoyl-CoA (R01175, EC 1.3.8.1). Catalysed by butyryl-CoA dehydrogenase: Arc42 (122538542).
* myo-Inositol <=> 2,4,6/3,5-Pentahydroxycyclohexanone. myo-Inositol + NAD+ <=> 2,4,6/3,5-Pentahydroxycyclohexanone + NADH + H+ (R01183, EC 1.1.1.18). Catalysed by myo-inositol 2-dehydrogenase / D-chiro-inositol 1-dehydrogenase: 122535713.
* Benzoyl phosphate <=> Benzoate. Benzoyl phosphate + H2O <=> Benzoate + Orthophosphate (R01421, EC 3.6.1.7). Catalysed by acylphosphatase: 122533221, 122537468.
* Pyridoxamine <=> Pyridoxal. Pyridoxamine + H2O + Oxygen <=> Pyridoxal + Ammonia + Hydrogen peroxide (R01710, EC 1.4.3.5). Catalysed by pyridoxamine 5'-phosphate oxidase: 122527023, 122529390.
* Pyridoxine <=> Pyridoxal. Pyridoxine + Oxygen <=> Pyridoxal + Hydrogen peroxide (R01711, EC 1.4.3.5). Catalysed by pyridoxamine 5'-phosphate oxidase: 122527023, 122529390.
* L-Threonine <=> Glycine. L-Threonine <=> Glycine + Acetaldehyde (R00751, EC 4.1.2.48). Catalysed by threonine aldolase: 122535521.
* (S)-Lactate <=> Pyruvate. (S)-Lactate + NAD+ <=> Pyruvate + NADH + H+ (R00703, EC 1.1.1.27). Catalysed by L-lactate dehydrogenase: 122533114, 122533115, 122533116, 122533117.
* epsilon-Caprolactone <=> 6-Hydroxyhexanoic acid. epsilon-Caprolactone + H2O <=> 6-Hydroxyhexanoic acid (R03751, EC 3.1.1.17). Catalysed by gluconolactonase: 122535005, 122535006.
* 6-Hydroxyhexanoic acid <=> Adipate semialdehyde. 6-Hydroxyhexanoic acid + NADP+ <=> Adipate semialdehyde + NADPH + H+ (R05231, EC 1.1.1.2). Catalysed by alcohol dehydrogenase (NADP+): 122529612, 122535273.
* 3-Hydroxy-3-(4-methylpent-3-en-1-yl)glutaryl-CoA <=> 7-Methyl-3-oxo-6-octenoyl-CoA. 3-Hydroxy-3-(4-methylpent-3-en-1-yl)glutaryl-CoA <=> 7-Methyl-3-oxo-6-octenoyl-CoA + Acetate (R08090, EC 4.1.3.4). Catalysed by hydroxymethylglutaryl-CoA lyase: Hmgcl (122535123).
* O-Phospho-L-serine <=> 3-Phosphonooxypyruvate. O-Phospho-L-serine + 2-Oxoglutarate <=> 3-Phosphonooxypyruvate + L-Glutamate (R04173, EC 2.6.1.52). Catalysed by phosphoserine aminotransferase: 122538063.
* Chloroacetaldehyde <=> Chloroacetic acid. Chloroacetaldehyde + NAD+ + H2O <=> Chloroacetic acid + NADH + H+ (R05286, EC 1.2.1.3). Catalysed by aldehyde dehydrogenase (NAD+): 122531607, Aldh.
* trans-3-Chloro-2-propene-1-ol <=> trans-3-Chloroallyl aldehyde. trans-3-Chloro-2-propene-1-ol + NAD+ <=> trans-3-Chloroallyl aldehyde + NADH + H+ (R05233, EC 1.1.1.1). Catalysed by S-(hydroxymethyl)glutathione dehydrogenase / alcohol dehydrogenase: Fdh.
* trans-3-Chloroallyl aldehyde <=> trans-3-Chloroacrylic acid. trans-3-Chloroallyl aldehyde + H2O <=> trans-3-Chloroacrylic acid + 2 H+ (R05237, EC 1.2.1.3). Catalysed by aldehyde dehydrogenase (NAD+): 122531607, Aldh.
* cis-3-Chloro-2-propene-1-ol <=> cis-3-Chloroallyl aldehyde. cis-3-Chloro-2-propene-1-ol + NAD+ <=> cis-3-Chloroallyl aldehyde + NADH + H+ (R05234, EC 1.1.1.1). Catalysed by S-(hydroxymethyl)glutathione dehydrogenase / alcohol dehydrogenase: Fdh.
* cis-3-Chloroallyl aldehyde <=> cis-3-Chloroacrylic acid. cis-3-Chloroallyl aldehyde + H2O <=> cis-3-Chloroacrylic acid + 2 H+ (R05238, EC 1.2.1.3). Catalysed by aldehyde dehydrogenase (NAD+): 122531607, Aldh.
* Phenylacetaldehyde <=> Phenylacetic acid. Phenylacetaldehyde + NAD+ + H2O <=> Phenylacetic acid + NADH + H+ (R02536, EC 1.2.1.5). Catalysed by aldehyde dehydrogenase (NAD(P)+): Aldh-III.
* Phenylacetaldehyde <=> Phenylacetic acid. Phenylacetaldehyde + NADP+ + H2O <=> Phenylacetic acid + NADPH + H+ (R02537, EC 1.2.1.5). Catalysed by aldehyde dehydrogenase (NAD(P)+): Aldh-III.
* 1-Hydroxymethylnaphthalene <=> 1-Naphthaldehyde. 1-Hydroxymethylnaphthalene + NAD+ <=> 1-Naphthaldehyde + NADH + H+ (R06917, EC 1.1.1.1). Catalysed by S-(hydroxymethyl)glutathione dehydrogenase / alcohol dehydrogenase: Fdh.
* (2-Naphthyl)methanol <=> 2-Naphthaldehyde. (2-Naphthyl)methanol + NAD+ <=> 2-Naphthaldehyde + NADH + H+ (R06927, EC 1.1.1.1). Catalysed by S-(hydroxymethyl)glutathione dehydrogenase / alcohol dehydrogenase: Fdh.
* L-Fuconate <=> 2-Dehydro-3-deoxy-L-fuconate. L-Fuconate <=> 2-Dehydro-3-deoxy-L-fuconate + H2O (R03688, EC 4.2.1.68). Catalysed by L-fuconate dehydratase: 122526820.
* 1D-chiro-Inositol <=> 1-Keto-D-chiro-inositol. 1D-chiro-Inositol + NAD+ <=> 1-Keto-D-chiro-inositol + NADH + H+ (R09951, EC 1.1.1.369). Catalysed by myo-inositol 2-dehydrogenase / D-chiro-inositol 1-dehydrogenase: 122535713.

Other genes on the map
* Amacr (122529905): alpha-methylacyl-CoA racemase [K01796; EC 5.1.99.4]

Name of this pathway: Microbial metabolism in diverse environments - Frieseomelitta varia
KEGG pathway fvi01120
Class: Pathway map

Modules complete in this genome
* Pentose phosphate pathway (Pentose phosphate cycle) (M00004)
* Pentose phosphate pathway, oxidative phase, glucose-6P => ribulose-5P (M00006)
* Pentose phosphate pathway, non-oxidative phase, fructose-6P => ribose-5P (M00007)
